tRNA charging in an organism or community that the file does not name
Subsystem of iAalg (maureencarey/paradigm), a genome-scale metabolic model of an organism or community that the file does not name. It holds 21 reactions and 5 genes.
The model file names no subsystems; reactions are grouped by the subsystem or pathway that their identifiers have in BiGG, VMH, KEGG or MetaCyc, so a group may be only a fragment of its pathway.

1. Alanyl-tRNA synthetase (ALATRS), EC 6.1.1.7
   L-Alanine + ATP + TRNA(Ala) => L-Alanyl-tRNA(Ala) + AMP + Diphosphate  (cytoplasm)
   MetaNetX MNXR95701

2. Arginyl-tRNA synthetase (ARGTRS), EC 6.1.1.19
   L-Arginine + ATP + TRNA(Arg) => AMP + L-Arginyl-tRNA(Arg) + Diphosphate  (cytoplasm)
   Genes: H311_03195 or H311_01006
   KEGG R03646; MetaNetX MNXR95950

3. Aspartyl-tRNA synthetase (ASPTRS), EC 6.1.1.23, 6.1.1.12
   L-Aspartate + ATP + TRNA(Asp) => AMP + L-Aspartyl-tRNA(Asp) + Diphosphate  (cytoplasm)
   KEGG R05577; MetaNetX MNXR96101

4. Lysyl-tRNA synthetase (LYSTRS), EC 6.1.1.6
   ATP + L-Lysine + TRNA(Lys) => AMP + L-Lysine-tRNA (Lys) + Diphosphate  (cytoplasm)
   KEGG R03658; MetaNetX MNXR101264

5. Valyl-tRNA synthetase (VALTRS), EC 6.1.1.9
   ATP + TRNA(Val) + L-Valine => AMP + Diphosphate + L-Valyl-tRNA(Val)  (cytoplasm)
   KEGG R03665; MetaNetX MNXR105186

6. Phenylalanyl-tRNA synthetase (PHETRS), EC 6.1.1.20
   ATP + L-Phenylalanine + TRNA(Phe) => AMP + L-Phenylalanyl-tRNA(Phe) + Diphosphate  (cytoplasm)
   KEGG R03660; MetaNetX MNXR102634

7. Cysteinyl-tRNA synthetase (CYSTRS), EC 6.1.1.16, 6.1.1.15
   ATP + L-Cysteine + TRNA(Cys) => AMP + L-Cysteinyl-tRNA(Cys) + Diphosphate  (cytoplasm)
   KEGG R03650; MetaNetX MNXR97018

8. Leucyl-tRNA synthetase (LEUTRS), EC 6.1.1.4
   ATP + L-Leucine + TRNA(Leu) => AMP + L-Leucyl-tRNA(Leu) + Diphosphate  (cytoplasm)
   KEGG R03657; MetaNetX MNXR101053

9. Methionyl-tRNA synthetase (METTRS), EC 6.1.1.10
   ATP + L-Methionine + TRNA(Met) => AMP + L-Methionyl-tRNA (Met) + Diphosphate  (cytoplasm)
   KEGG R03659; MetaNetX MNXR101488

10. Threonyl-tRNA synthetase (THRTRS), EC 6.1.1.3
   ATP + L-Threonine + TRNA(Thr) => AMP + Diphosphate + L-Threonyl-tRNA(Thr)  (cytoplasm)
   KEGG R03663; MetaNetX MNXR104848

11. Tryptophanyl-tRNA synthetase (TRPTRS), EC 6.1.1.2
   ATP + TRNA(Trp) + L-Tryptophan => AMP + Diphosphate + L-Tryptophanyl-tRNA(Trp)  (cytoplasm)
   KEGG R03664; MetaNetX MNXR104948

12. Asparaginyl-tRNA synthetase (ASNTRS), EC 6.1.1.22
   L-Asparagine + ATP + TRNA Asn => AMP + L-Asparaginyl-tRNA(Asn) + Diphosphate  (cytoplasm)
   KEGG R03648; MetaNetX MNXR96064

13. Glutaminyl-tRNA synthetase (GLNTRS), EC 6.1.1.18
   ATP + L-Glutamine + TRNA(Gln) => AMP + L-Glutaminyl-tRNA(Gln) + Diphosphate  (cytoplasm)
   KEGG R03652; MetaNetX MNXR100257

14. Glycyl-tRNA synthetase (GLYTRS), EC 6.1.1.14
   ATP + Glycine + TRNA(Gly) => AMP + Glycyl-tRNA(Gly) + Diphosphate  (cytoplasm)
   KEGG R03654; MetaNetX MNXR100365

15. Histidyl-tRNA synthetase (HISTRS), EC 6.1.1.21
   ATP + L-Histidine + TRNA(His) => AMP + L-Histidyl-tRNA(His) + Diphosphate  (cytoplasm)
   KEGG R03655; MetaNetX MNXR100643

16. Isoleucyl-tRNA synthetase (ILETRS), EC 6.1.1.5
   ATP + L-Isoleucine + TRNA(Ile) => AMP + L-Isoleucyl-tRNA(Ile) + Diphosphate  (cytoplasm)
   KEGG R03656; MetaNetX MNXR100820

17. Seryl-tRNA synthetase (SERTRS), EC 6.1.1.11
   ATP + L-Serine + TRNA(Ser) => AMP + Diphosphate + L-Seryl-tRNA(Ser)  (cytoplasm)
   KEGG R03662; MetaNetX MNXR104350

18. Tyrosyl-tRNA synthetase (TYRTRS), EC 6.1.1.1
   ATP + TRNA(Tyr) + L-Tyrosine => AMP + Diphosphate + L-Tyrosyl-tRNA(Tyr)  (cytoplasm)
   KEGG R02918; MetaNetX MNXR105001

19. Asparaginyl tRNA synthetase (ASNTRS_1), EC 6.1.1.22
   L-Asparagine + ATP + TRNA Asn => AMP + L-Asparaginyl-tRNA(Asn) + H+ + Diphosphate  (cytoplasm)
   Genes: H311_01795 or H311_04829
   KEGG R03648; MetaNetX MNXR96064

20. Prolyl-tRNA synthetase (PROTRS), EC 6.1.1.15
   ATP + L-Proline + TRNA(Pro) => AMP + Diphosphate + L-Prolyl-tRNA(Pro)  (cytoplasm)
   Genes: H311_04249
   KEGG R03661; MetaNetX MNXR103208

21. Seryl-tRNA synthetase (selenocystein) (SERTRS2c), EC 6.1.1.11
   ATP + L-Serine + TRNA(SeCys) => AMP + Diphosphate + L-Seryl-tRNA(Sec)  (cytoplasm)
   MetaNetX MNXR104309